# Carbon metabolism - Mycobacterium kiyosense
KEGG pathway mky01200
Organism: Mycobacterium kiyosense (Prokaryotes > Bacteria > Actinomycetota > Mycobacterium)
Genes are placed on KEGG's reference pathway by orthology. The organism may not use every step.
Only part of this genome's gene assignments is listed here.
Class: Pathway map

## Pentose phosphate pathway (Pentose phosphate cycle) (module M00004, complete in this genome)
1. beta-D-Glucose 6-phosphate => D-Glucono-1,5-lactone 6-phosphate. beta-D-Glucose 6-phosphate + NADP+ <=> D-Glucono-1,5-lactone 6-phosphate + NADPH + H+ (R02736, EC 1.1.1.363, 1.1.1.49). Catalysed by glucose-6-phosphate 1-dehydrogenase: zwf (IWGMT90018_28580), zwf2 (IWGMT90018_35270). Alternatively: beta-D-Glucose 6-phosphate + NAD+ <=> D-Glucono-1,5-lactone 6-phosphate + NADH + H+ (R10907, EC 1.1.1.363). Catalysed by glucose-6-phosphate 1-dehydrogenase: zwf, zwf2.
2. D-Glucono-1,5-lactone 6-phosphate => 6-Phospho-D-gluconate. D-Glucono-1,5-lactone 6-phosphate + H2O <=> 6-Phospho-D-gluconate (R02035, EC 3.1.1.31). Catalysed by 6-phosphogluconolactonase: pgl (IWGMT90018_35290).
3. 6-Phospho-D-gluconate => D-Ribulose 5-phosphate. 6-Phospho-D-gluconate + NADP+ <=> D-Ribulose 5-phosphate + CO2 + NADPH + H+ (R01528, EC 1.1.1.44). Catalysed by 6-phosphogluconate dehydrogenase: gnd (IWGMT90018_30080), gnd2 (IWGMT90018_49810). Alternatively: 6-Phospho-D-gluconate + NAD+ <=> D-Ribulose 5-phosphate + CO2 + NADH + H+ (R10221, EC 1.1.1.343). Catalysed by 6-phosphogluconate dehydrogenase: gnd, gnd2.
4. D-Ribulose 5-phosphate <=> D-Xylulose 5-phosphate (R01529, EC 5.1.3.1). Catalysed by ribulose-phosphate 3-epimerase: rpe (IWGMT90018_35640).
5. From the product of step 3: D-Ribulose 5-phosphate <=> D-Ribose 5-phosphate. D-Ribose 5-phosphate <=> D-Ribulose 5-phosphate (R01056, EC 5.3.1.6). Catalysed by ribose 5-phosphate isomerase B: rpiB (IWGMT90018_20180).
6. D-Ribose 5-phosphate + D-Xylulose 5-phosphate <=> Sedoheptulose 7-phosphate + D-Glyceraldehyde 3-phosphate. Sedoheptulose 7-phosphate + D-Glyceraldehyde 3-phosphate <=> D-Ribose 5-phosphate + D-Xylulose 5-phosphate (R01641, EC 2.2.1.1). Catalysed by transketolase: tkt (IWGMT90018_35250).
7. Sedoheptulose 7-phosphate + D-Glyceraldehyde 3-phosphate <=> D-Erythrose 4-phosphate + D-Fructose 6-phosphate (R08575, EC 2.2.1.2). Catalysed by transaldolase: tal (IWGMT90018_35260).
8. D-Erythrose 4-phosphate + D-Xylulose 5-phosphate <=> D-Fructose 6-phosphate + D-Glyceraldehyde 3-phosphate. D-Fructose 6-phosphate + D-Glyceraldehyde 3-phosphate <=> D-Erythrose 4-phosphate + D-Xylulose 5-phosphate (R01067, EC 2.2.1.1). Catalysed by transketolase: tkt.
9. D-Fructose 6-phosphate <=> alpha-D-Glucose 6-phosphate. alpha-D-Glucose 6-phosphate <=> D-Fructose 6-phosphate (R13199, EC 5.3.1.9). Catalysed by glucose-6-phosphate isomerase: pgi (IWGMT90018_52550).
10. alpha-D-Glucose 6-phosphate <=> beta-D-Glucose 6-phosphate (R02739, EC 5.3.1.9). Catalysed by glucose-6-phosphate isomerase: pgi.

## Glycolysis (Embden-Meyerhof pathway), glucose => pyruvate (module M00001, complete in this genome)
1. alpha-D-Glucose => alpha-D-Glucose 6-phosphate. ATP + alpha-D-Glucose <=> ADP + alpha-D-Glucose 6-phosphate (R01786, EC 2.7.1.2). Catalysed by glucokinase: IWGMT90018_09820. Alternatively: Polyphosphate + alpha-D-Glucose <=> Polyphosphate + alpha-D-Glucose 6-phosphate (R02189, EC 2.7.1.63). Catalysed by polyphosphate glucokinase: ppgK (IWGMT90018_38220).
2. alpha-D-Glucose 6-phosphate <=> D-Fructose 6-phosphate. Reaction R13199 (pgi), as in step 9 of module M00004.
3. D-Fructose 6-phosphate => D-Fructose 1,6-bisphosphate. ATP + D-Fructose 6-phosphate <=> ADP + D-Fructose 1,6-bisphosphate (R00756, EC 2.7.1.11). Catalysed by 6-phosphofructokinase 2: pfkB (IWGMT90018_23020); ATP-dependent phosphofructokinase / diphosphate-dependent phosphofructokinase: pfkA (IWGMT90018_18370).
4. D-Fructose 1,6-bisphosphate <=> Glycerone phosphate + D-Glyceraldehyde 3-phosphate (R01068, EC 4.1.2.13). Catalysed by fructose-bisphosphate aldolase, class II: fba (IWGMT90018_06780).
5. Glycerone phosphate <=> D-Glyceraldehyde 3-phosphate. D-Glyceraldehyde 3-phosphate <=> Glycerone phosphate (R01015, EC 5.3.1.1). Catalysed by triosephosphate isomerase (TIM): tpiA (IWGMT90018_35390).
6. D-Glyceraldehyde 3-phosphate <=> 3-Phospho-D-glyceroyl phosphate. D-Glyceraldehyde 3-phosphate + Orthophosphate + NAD+ <=> 3-Phospho-D-glyceroyl phosphate + NADH + H+ (R01061, EC 1.2.1.12). Catalysed by glyceraldehyde 3-phosphate dehydrogenase (phosphorylating): gapA (IWGMT90018_35410).
7. 3-Phospho-D-glyceroyl phosphate <=> 3-Phospho-D-glycerate. ATP + 3-Phospho-D-glycerate <=> ADP + 3-Phospho-D-glyceroyl phosphate (R01512, EC 2.7.2.3). Catalysed by phosphoglycerate kinase: pgk (IWGMT90018_35400).
8. 3-Phospho-D-glycerate <=> 2-Phospho-D-glycerate. 2-Phospho-D-glycerate <=> 3-Phospho-D-glycerate (R01518, EC 5.4.2.11). Catalysed by 2,3-bisphosphoglycerate-dependent phosphoglycerate mutase: gpmA (IWGMT90018_08170).
9. 2-Phospho-D-glycerate <=> Phosphoenolpyruvate. 2-Phospho-D-glycerate <=> Phosphoenolpyruvate + H2O (R00658, EC 4.2.1.11). Catalysed by enolase 1/2/3: eno (IWGMT90018_51300).
10. Phosphoenolpyruvate => Pyruvate. ATP + Pyruvate <=> ADP + Phosphoenolpyruvate (R00200, EC 2.7.1.40). Catalysed by pyruvate kinase: pyk (IWGMT90018_33320).

## Citrate cycle (TCA cycle, Krebs cycle) (module M00009, complete in this genome)
1. Acetyl-CoA + Oxaloacetate <=> Citrate. Citrate + CoA <=> Acetyl-CoA + H2O + Oxaloacetate (R00351, EC 2.3.3.1). Catalysed by citrate synthase: IWGMT90018_49620, gltA2 (IWGMT90018_53220), citA (IWGMT90018_53300).
2. Citrate => Isocitrate. Citrate <=> cis-Aconitate + H2O (R01325, EC 4.2.1.3). Catalysed by aconitate hydratase: acn (IWGMT90018_34950). Then: Isocitrate <=> cis-Aconitate + H2O (R01900, EC 4.2.1.3). Catalysed by aconitate hydratase: acn. Alternatively: Citrate <=> Isocitrate (R01324, EC 4.2.1.3). Catalysed by aconitate hydratase: acn.
3. Isocitrate => 2-Oxoglutarate. Isocitrate + NADP+ <=> Oxalosuccinate + NADPH + H+ (R01899, EC 1.1.1.42). Catalysed by isocitrate dehydrogenase: IWGMT90018_02330. Then: Oxalosuccinate <=> 2-Oxoglutarate + CO2 (R00268, EC 1.1.1.42). Catalysed by isocitrate dehydrogenase: IWGMT90018_02330. Alternatively: Isocitrate + NADP+ <=> 2-Oxoglutarate + CO2 + NADPH + H+ (R00267, EC 1.1.1.42). Catalysed by isocitrate dehydrogenase: IWGMT90018_02330.
4. 2-Oxoglutarate + Enzyme N6-(lipoyl)lysine => [Dihydrolipoyllysine-residue succinyltransferase] S-succinyldihydrolipoyllysine. 2-Oxoglutarate + Thiamin diphosphate <=> 3-Carboxy-1-hydroxypropyl-ThPP + CO2 (R00621, EC 1.2.4.2). Catalysed by multifunctional 2-oxoglutarate metabolism enzyme: IWGMT90018_48130. Then: 3-Carboxy-1-hydroxypropyl-ThPP + Enzyme N6-(lipoyl)lysine <=> [Dihydrolipoyllysine-residue succinyltransferase] S-succinyldihydrolipoyllysine + Thiamin diphosphate (R03316, EC 1.2.4.2). Catalysed by multifunctional 2-oxoglutarate metabolism enzyme: IWGMT90018_48130. Alternatively: 2-Oxoglutarate + Enzyme N6-(lipoyl)lysine <=> [Dihydrolipoyllysine-residue succinyltransferase] S-succinyldihydrolipoyllysine + CO2 (R01700, EC 1.2.4.2). Catalysed by multifunctional 2-oxoglutarate metabolism enzyme: IWGMT90018_48130.
5. [Dihydrolipoyllysine-residue succinyltransferase] S-succinyldihydrolipoyllysine => Succinyl-CoA + Enzyme N6-(dihydrolipoyl)lysine. Succinyl-CoA + Enzyme N6-(dihydrolipoyl)lysine <=> CoA + [Dihydrolipoyllysine-residue succinyltransferase] S-succinyldihydrolipoyllysine (R02570, EC 2.3.1.61). Catalysed by multifunctional 2-oxoglutarate metabolism enzyme: IWGMT90018_48130.
6. Enzyme N6-(dihydrolipoyl)lysine => Enzyme N6-(lipoyl)lysine. Enzyme N6-(dihydrolipoyl)lysine + NAD+ <=> Enzyme N6-(lipoyl)lysine + NADH + H+ (R07618, EC 1.8.1.4). Catalysed by dihydrolipoyl dehydrogenase: lpdC (IWGMT90018_07890).
* Alternative to steps 4-5: 2-Oxoglutarate <=> Succinyl-CoA. 2 Reduced ferredoxin + Succinyl-CoA + CO2 + 2 H+ <=> 2 Oxidized ferredoxin + 2-Oxoglutarate + CoA (R01197, EC 1.2.7.11, 1.2.7.3). Catalysed by 2-oxoglutarate/2-oxoacid ferredoxin oxidoreductase subunit alpha: IWGMT90018_20260; 2-oxoglutarate/2-oxoacid ferredoxin oxidoreductase subunit beta: IWGMT90018_20270.
7. Succinyl-CoA <=> Succinate. ATP + Succinate + CoA <=> ADP + Orthophosphate + Succinyl-CoA (R00405, EC 6.2.1.5). Catalysed by succinyl-CoA synthetase alpha subunit: sucD (IWGMT90018_52470); succinyl-CoA synthetase beta subunit: sucC (IWGMT90018_52480).
8. Succinate <=> Fumarate. Quinone + Succinate <=> Hydroquinone + Fumarate (R02164, EC 1.3.5.1). Catalysed by succinate dehydrogenase flavoprotein subunit: IWGMT90018_05290, sdhA (IWGMT90018_12480); succinate dehydrogenase iron-sulfur subunit: IWGMT90018_05270, sdhB (IWGMT90018_12470); succinate dehydrogenase cytochrome b subunit: sdhC (IWGMT90018_12500); succinate dehydrogenase membrane anchor subunit: sdhD (IWGMT90018_12490).
9. Fumarate <=> (S)-Malate. (S)-Malate <=> Fumarate + H2O (R01082, EC 4.2.1.2). Catalysed by fumarate hydratase, class II: fumC (IWGMT90018_50280).
10. (S)-Malate => Oxaloacetate. (S)-Malate + NAD+ <=> Oxaloacetate + NADH + H+ (R00342, EC 1.1.1.37). Catalysed by malate dehydrogenase: mdh (IWGMT90018_48180). Alternatively: (S)-Malate + Quinone <=> Oxaloacetate + Hydroquinone (R00361, EC 1.1.5.4). Catalysed by malate dehydrogenase (quinone): mqo (IWGMT90018_39470).

## Methylcitrate cycle (module M00982, complete in this genome)
1. Oxaloacetate + Propanoyl-CoA <=> 2-Methylcitrate. Reaction R00931.
2. 2-Methylcitrate => 2-Methyl-trans-aconitate. Reaction R11263.
3. 2-Methyl-trans-aconitate => (Z)-But-2-ene-1,2,3-tricarboxylate. Reaction R11264.
* Alternative to steps 2-3: 2-Methylcitrate => (Z)-But-2-ene-1,2,3-tricarboxylate. 2-Methylcitrate <=> (Z)-But-2-ene-1,2,3-tricarboxylate + H2O (R04424, EC 4.2.1.79). Catalysed by 2-methylcitrate dehydratase: IWGMT90018_49650.
4. (Z)-But-2-ene-1,2,3-tricarboxylate <=> (2S,3R)-3-Hydroxybutane-1,2,3-tricarboxylate. (2S,3R)-3-Hydroxybutane-1,2,3-tricarboxylate <=> (Z)-But-2-ene-1,2,3-tricarboxylate + H2O (R04425, EC 4.2.1.99). Catalysed by aconitate hydratase A / 2-methylisocitrate dehydratase: acn.
5. (2S,3R)-3-Hydroxybutane-1,2,3-tricarboxylate <=> Succinate. (2S,3R)-3-Hydroxybutane-1,2,3-tricarboxylate <=> Pyruvate + Succinate (R00409, EC 4.1.3.30). Catalysed by isocitrate/methylisocitrate lyase: aceA_1 (IWGMT90018_07960), aceA_2 (IWGMT90018_29130); methylisocitrate lyase: IWGMT90018_49630.
6. Succinate <=> Fumarate. Reaction R02164 (IWGMT90018_05290, sdhA, IWGMT90018_05270, sdhB, sdhC, sdhD), as in step 8 of module M00009.
7. Fumarate <=> (S)-Malate. Reaction R01082 (fumC), as in step 9 of module M00009.
8. (S)-Malate => Oxaloacetate. Reaction R00342 (mdh), as in step 10 of module M00009. Alternatively: Reaction R00361 (mqo), as in step 10 of module M00009.

## Glyoxylate cycle (module M00012, complete in this genome)
1. Acetyl-CoA + Oxaloacetate <=> Citrate. Reaction R00351 (IWGMT90018_49620, gltA2, citA), as in step 1 of module M00009.
2. Citrate => cis-Aconitate. Reaction R01325 (acn), as in step 2 of module M00009.
3. cis-Aconitate => Isocitrate. Reaction R01900 (acn), as in step 2 of module M00009.
4. Isocitrate => Glyoxylate. Isocitrate <=> Succinate + Glyoxylate (R00479, EC 4.1.3.1). Catalysed by isocitrate/methylisocitrate lyase: aceA_1, aceA_2.
5. Acetyl-CoA + Glyoxylate <=> (S)-Malate. (S)-Malate + CoA <=> Acetyl-CoA + H2O + Glyoxylate (R00472, EC 2.3.3.9). Catalysed by malate synthase: glcB (IWGMT90018_30120).
6. (S)-Malate <=> Oxaloacetate. Reaction R00342 (mdh), as in step 10 of module M00009.

## Glycine cleavage system (module M00621, complete in this genome)
1. Glycine + Lipoylprotein <=> [Protein]-S8-aminomethyldihydrolipoyllysine + CO2 (R03425, EC 1.4.4.2). Catalysed by glycine cleavage system P protein (glycine dehydrogenase): gcvP (IWGMT90018_30150).
2. [Protein]-S8-aminomethyldihydrolipoyllysine + Tetrahydrofolate <=> Dihydrolipoylprotein + 5,10-Methylenetetrahydrofolate + Ammonia (R04125, EC 2.1.2.10). Catalysed by glycine cleavage system T protein (aminomethyltransferase): IWGMT90018_24730.
3. Dihydrolipoylprotein => Lipoylprotein. Dihydrolipoylprotein + NAD+ <=> Lipoylprotein + NADH + H+ (R03815, EC 1.8.1.4). Catalysed by dihydrolipoyl dehydrogenase: lpdC.
4. From the substrate of step 2: Glycine + Tetrahydrofolate => Ammonia + 5,10-Methylenetetrahydrofolate. Glycine + Tetrahydrofolate + NAD+ <=> 5,10-Methylenetetrahydrofolate + Ammonia + CO2 + NADH + H+ (R01221, EC 1.4.1.27). Catalysed by glycine cleavage system P protein (glycine dehydrogenase): gcvP; dihydrolipoyl dehydrogenase: lpdC; glycine cleavage system T protein (aminomethyltransferase): IWGMT90018_24730; glycine cleavage system H protein: gcvH (IWGMT90018_30200).

## Serine biosynthesis, glycerate-3P => serine (module M00020, complete in this genome)
1. 3-Phospho-D-glycerate => 3-Phosphonooxypyruvate. 3-Phospho-D-glycerate + NAD+ <=> 3-Phosphonooxypyruvate + NADH + H+ (R01513, EC 1.1.1.95). Catalysed by D-3-phosphoglycerate dehydrogenase / 2-oxoglutarate reductase: serA (IWGMT90018_18570).
2. 3-Phosphonooxypyruvate => O-Phospho-L-serine. O-Phospho-L-serine + 2-Oxoglutarate <=> 3-Phosphonooxypyruvate + L-Glutamate (R04173, EC 2.6.1.52). Catalysed by phosphoserine aminotransferase: serC (IWGMT90018_53340).
3. O-Phospho-L-serine => L-Serine. O-Phospho-L-serine + H2O <=> L-Serine + Orthophosphate (R00582, EC 3.1.3.3). Catalysed by phosphoserine phosphatase: serB2 (IWGMT90018_17710).

## Propanoyl-CoA metabolism, propanoyl-CoA => succinyl-CoA (module M00741, complete in this genome)
1. Propanoyl-CoA => (S)-Methylmalonyl-CoA. ATP + Propanoyl-CoA + HCO3- <=> ADP + Orthophosphate + (S)-Methylmalonyl-CoA (R01859, EC 6.4.1.3). Catalysed by acetyl-CoA/propionyl-CoA/long-chain acyl-CoA carboxylase, biotin carboxylase, biotin carboxyl carrier protein: IWGMT90018_12890; acetyl-CoA/propionyl-CoA carboxylase carboxyl transferase subunit: accD6 (IWGMT90018_24100); acyl-CoA carboxylase epsilon subunit: IWGMT90018_12930.
2. (S)-Methylmalonyl-CoA => (R)-Methylmalonyl-CoA. (R)-Methylmalonyl-CoA <=> (S)-Methylmalonyl-CoA (R02765, EC 5.1.99.1). Catalysed by methylmalonyl-CoA/ethylmalonyl-CoA epimerase: IWGMT90018_42530.
3. (R)-Methylmalonyl-CoA <=> Succinyl-CoA (R00833, EC 5.4.99.2). Catalysed by methylmalonyl-CoA mutase: mutB (IWGMT90018_34720), mutA (IWGMT90018_34730); methylmalonyl-CoA mutase, N-terminal domain: IWGMT90018_55200; methylmalonyl-CoA mutase, C-terminal domain: IWGMT90018_55190.

## Pyruvate oxidation, pyruvate => acetyl-CoA (module M00307, complete in this genome)
1. Pyruvate + Thiamin diphosphate => 2-(alpha-Hydroxyethyl)thiamine diphosphate. Pyruvate + Thiamin diphosphate <=> 2-(alpha-Hydroxyethyl)thiamine diphosphate + CO2 (R00014, EC 1.2.4.1). Catalysed by pyruvate dehydrogenase E1 component: aceE (IWGMT90018_24170).
2. 2-(alpha-Hydroxyethyl)thiamine diphosphate + Enzyme N6-(lipoyl)lysine <=> [Dihydrolipoyllysine-residue acetyltransferase] S-acetyldihydrolipoyllysine + Thiamin diphosphate (R03270, EC 1.2.4.1). Catalysed by pyruvate dehydrogenase E1 component: aceE.
3. [Dihydrolipoyllysine-residue acetyltransferase] S-acetyldihydrolipoyllysine => Acetyl-CoA + Enzyme N6-(dihydrolipoyl)lysine. Acetyl-CoA + Enzyme N6-(dihydrolipoyl)lysine <=> CoA + [Dihydrolipoyllysine-residue acetyltransferase] S-acetyldihydrolipoyllysine (R02569, EC 2.3.1.12). Catalysed by pyruvate dehydrogenase E2 component (dihydrolipoyllysine-residue acetyltransferase): sucB (IWGMT90018_24670).
* Alternative to steps 1-3: Pyruvate => Acetyl-CoA. Pyruvate + CoA + NAD+ <=> Acetyl-CoA + CO2 + NADH + H+ (R00209, EC 1.2.1.104). Catalysed by pyruvate dehydrogenase E1 component: aceE; dihydrolipoyl dehydrogenase: lpdC; pyruvate dehydrogenase E2 component (dihydrolipoyllysine-residue acetyltransferase): sucB. Alternatively: 2 Reduced ferredoxin + Acetyl-CoA + CO2 + 2 H+ <=> 2 Oxidized ferredoxin + Pyruvate + CoA (R01196, EC 1.2.7.1, 1.2.7.11). Catalysed by 2-oxoglutarate/2-oxoacid ferredoxin oxidoreductase subunit alpha: IWGMT90018_20260; 2-oxoglutarate/2-oxoacid ferredoxin oxidoreductase subunit beta: IWGMT90018_20270; pyruvate-ferredoxin/flavodoxin oxidoreductase: nifJ-1 (IWGMT90018_31370). Alternatively: Pyruvate + CoA + Oxidized flavodoxin <=> Acetyl-CoA + CO2 + Reduced flavodoxin (R10866, EC 1.2.8.1). Catalysed by pyruvate-ferredoxin/flavodoxin oxidoreductase: nifJ-1.
4. Enzyme N6-(dihydrolipoyl)lysine => Enzyme N6-(lipoyl)lysine. Reaction R07618 (lpdC), as in step 6 of module M00009.

## Cysteine biosynthesis, serine => cysteine (module M00021, complete in this genome)
1. L-Serine => O-Acetyl-L-serine. L-Serine + Acetyl-CoA <=> O-Acetyl-L-serine + CoA (R00586, EC 2.3.1.30). Catalysed by serine O-acetyltransferase: cysE (IWGMT90018_21590), IWGMT90018_51540.
2. O-Acetyl-L-serine + Hydrogen sulfide => L-Cysteine. O-Acetyl-L-serine + Hydrogen sulfide <=> L-Cysteine + Acetate (R00897, EC 2.5.1.47). Catalysed by cysteine synthase: cysK (IWGMT90018_21600), IWGMT90018_58890.

## Phosphate acetyltransferase-acetate kinase pathway, acetyl-CoA => acetate (module M00579, complete in this genome)
1. Acetyl-CoA <=> Acetyl phosphate. Acetyl-CoA + Orthophosphate <=> CoA + Acetyl phosphate (R00230, EC 2.3.1.8). Catalysed by phosphate acetyltransferase: pta (IWGMT90018_07120).
2. Acetyl phosphate <=> Acetate. ATP + Acetate <=> ADP + Acetyl phosphate (R00315, EC 2.7.2.1). Catalysed by acetate kinase: ackA (IWGMT90018_07130).

## Reductive citrate cycle (Arnon-Buchanan cycle) (module M00173, partly present)
1. Acetyl-CoA <=> Pyruvate. Reaction R01196 (IWGMT90018_20260, IWGMT90018_20270, nifJ-1), as in the alternative to steps 1-3 of module M00307. Alternatively: Reaction R10866 (nifJ-1), as in the alternative to steps 1-3 of module M00307.
2. Pyruvate => Phosphoenolpyruvate. ATP + Pyruvate + H2O <=> AMP + Phosphoenolpyruvate + Orthophosphate (R00199, EC 2.7.9.2). Catalysed by pyruvate, water dikinase: IWGMT90018_31330. Alternatively: ATP + Pyruvate + Orthophosphate <=> AMP + Phosphoenolpyruvate + Diphosphate (R00206, EC 2.7.9.1). Catalysed by pyruvate, orthophosphate dikinase: ppdK (IWGMT90018_46990).
3. Phosphoenolpyruvate => Oxaloacetate. Orthophosphate + Oxaloacetate <=> H2O + Phosphoenolpyruvate + CO2 (R00345, EC 4.1.1.31). Catalysed by phosphoenolpyruvate carboxylase: ppc (IWGMT90018_35350).
* Alternative to steps 2-3: Pyruvate => Oxaloacetate. ATP + Pyruvate + HCO3- <=> ADP + Orthophosphate + Oxaloacetate (R00344, EC 6.4.1.1). Catalysed by pyruvate carboxylase: IWGMT90018_40490, pyc (IWGMT90018_49610).
4. Oxaloacetate <=> (S)-Malate. Reaction R00342 (mdh), as in step 10 of module M00009.
5. (S)-Malate <=> Fumarate. Reaction R01082 (fumC), as in step 9 of module M00009.
6. Fumarate <=> Succinate. Reaction R02164 (IWGMT90018_05290, sdhA, IWGMT90018_05270, sdhB, sdhC, sdhD), as in step 8 of module M00009.
7. Succinate <=> Succinyl-CoA. Reaction R00405 (sucD, sucC), as in step 7 of module M00009.
8. Succinyl-CoA <=> 2-Oxoglutarate. Reaction R01197 (IWGMT90018_20260, IWGMT90018_20270), as in the alternative to steps 4-5 of module M00009.
9. 2-Oxoglutarate <=> Isocitrate. Reaction R00267 (IWGMT90018_02330), as in step 3 of module M00009.
10. Isocitrate => cis-Aconitate. Reaction R01900 (acn), as in step 2 of module M00009.
11. cis-Aconitate => Citrate. Reaction R01325 (acn), as in step 2 of module M00009.
12. Citrate => (3S)-Citryl-CoA. Reaction R01322.
13. (3S)-Citryl-CoA => Oxaloacetate + Acetyl-CoA. Reaction R00354.

## Reductive pentose phosphate cycle (Calvin cycle) (module M00165, partly present)
1. CO2 + D-Ribulose 1,5-bisphosphate => 3-Phospho-D-glycerate. Reaction R00024.
2. 3-Phospho-D-glycerate <=> 3-Phospho-D-glyceroyl phosphate. Reaction R01512 (pgk), as in step 7 of module M00001.
3. 3-Phospho-D-glyceroyl phosphate <=> D-Glyceraldehyde 3-phosphate. Reaction R01061 (gapA), as in step 6 of module M00001.
4. D-Glyceraldehyde 3-phosphate <=> Glycerone phosphate. Reaction R01015 (tpiA), as in step 5 of module M00001.
5. D-Glyceraldehyde 3-phosphate + Glycerone phosphate <=> D-Fructose 1,6-bisphosphate. Reaction R01068 (fba), as in step 4 of module M00001.
6. D-Fructose 1,6-bisphosphate => D-Fructose 6-phosphate. D-Fructose 1,6-bisphosphate + H2O <=> D-Fructose 6-phosphate + Orthophosphate (R00762, EC 3.1.3.11). Catalysed by fructose-1,6-bisphosphatase II: glpX (IWGMT90018_50270).
7. D-Fructose 6-phosphate + D-Glyceraldehyde 3-phosphate <=> D-Erythrose 4-phosphate + D-Xylulose 5-phosphate. Reaction R01067 (tkt), as in step 8 of module M00004.
8. D-Erythrose 4-phosphate + Glycerone phosphate => Sedoheptulose 1,7-bisphosphate. Sedoheptulose 1,7-bisphosphate <=> Glycerone phosphate + D-Erythrose 4-phosphate (R01829, EC 4.1.2.13). Catalysed by fructose-bisphosphate aldolase, class II: fba.
9. From the product of step 7: D-Erythrose 4-phosphate + D-Fructose 6-phosphate <=> Sedoheptulose 7-phosphate + D-Glyceraldehyde 3-phosphate. Reaction R08575 (tal), as in step 7 of module M00004.
10. From the product of step 8: Sedoheptulose 1,7-bisphosphate => Sedoheptulose 7-phosphate. Reaction R01845.
11. Sedoheptulose 7-phosphate + D-Glyceraldehyde 3-phosphate <=> D-Ribose 5-phosphate + D-Xylulose 5-phosphate. Reaction R01641 (tkt), as in step 6 of module M00004.
12. D-Ribose 5-phosphate <=> D-Ribulose 5-phosphate. Reaction R01056 (rpiB), as in step 5 of module M00004.
13. From the product of step 11: D-Xylulose 5-phosphate <=> D-Ribulose 5-phosphate. Reaction R01529 (rpe), as in step 4 of module M00004.
14. D-Ribulose 5-phosphate => D-Ribulose 1,5-bisphosphate. Reaction R01523.

## Further reactions
* Acetyl-CoA => Malonyl-CoA. ATP + Acetyl-CoA + HCO3- <=> ADP + Orthophosphate + Malonyl-CoA (R00742, EC 6.4.1.2). Catalysed by acetyl-CoA/propionyl-CoA/long-chain acyl-CoA carboxylase, biotin carboxylase, biotin carboxyl carrier protein: IWGMT90018_12890; acetyl-CoA/propionyl-CoA carboxylase carboxyl transferase subunit: accD6.
* 3-Hydroxypropionyl-CoA => Propenoyl-CoA. 3-Hydroxypropionyl-CoA <=> Propenoyl-CoA + H2O (R03045, EC 4.2.1.17). Catalysed by 3-hydroxyacyl-CoA dehydrogenase / enoyl-CoA hydratase / 3-hydroxybutyryl-CoA epimerase: fadB (IWGMT90018_53630).
* 2-Methylfumaryl-CoA <=> 3-Methylfumaryl-CoA (R09283, EC 5.4.1.3). Catalysed by 2-methylfumaryl-CoA isomerase: IWGMT90018_42210.
* Crotonoyl-CoA <=> (S)-3-Hydroxybutanoyl-CoA. (S)-3-Hydroxybutanoyl-CoA <=> Crotonoyl-CoA + H2O (R03026, EC 4.2.1.17). Catalysed by 3-hydroxyacyl-CoA dehydrogenase / enoyl-CoA hydratase / 3-hydroxybutyryl-CoA epimerase: fadB.
* (S)-3-Hydroxybutanoyl-CoA <=> Acetoacetyl-CoA. (S)-3-Hydroxybutanoyl-CoA + NAD+ <=> Acetoacetyl-CoA + NADH + H+ (R01975, EC 1.1.1.35). Catalysed by 3-hydroxyacyl-CoA dehydrogenase / enoyl-CoA hydratase / 3-hydroxybutyryl-CoA epimerase: fadB.
* Acetoacetyl-CoA <=> Acetyl-CoA. 2 Acetyl-CoA <=> CoA + Acetoacetyl-CoA (R00238, EC 2.3.1.9). Catalysed by acetyl-CoA C-acetyltransferase: fadA2 (IWGMT90018_05220), IWGMT90018_09360, IWGMT90018_29860, IWGMT90018_41950, IWGMT90018_42220, fadA4 (IWGMT90018_42520), atoB_1 (IWGMT90018_43630), IWGMT90018_47330, IWGMT90018_47350, fadA3 (IWGMT90018_50610), IWGMT90018_52410, atoB_2 (IWGMT90018_52900), IWGMT90018_53020, fadA (IWGMT90018_53640), ltp3 (IWGMT90018_56820), IWGMT90018_57190, fadA6 (IWGMT90018_57320).
* (2S)-Ethylmalonyl-CoA <=> (2R)-Ethylmalonyl-CoA (R09979, EC 5.1.99.1). Catalysed by methylmalonyl-CoA/ethylmalonyl-CoA epimerase: IWGMT90018_42530.
* Hydrogen peroxide => Oxygen. 2 Hydrogen peroxide <=> Oxygen + 2 H2O (R00009, EC 1.11.1.6). Catalysed by catalase: IWGMT90018_54760, katA (IWGMT90018_59460).
* Glycine => L-Serine. 5,10-Methylenetetrahydrofolate + Glycine + H2O <=> Tetrahydrofolate + L-Serine (R00945, EC 2.1.2.1). Catalysed by glycine hydroxymethyltransferase: glyA (IWGMT90018_16660), glyA1 (IWGMT90018_50340).
* (S)-Malate <=> Pyruvate. (S)-Malate + NAD+ <=> Pyruvate + CO2 + NADH + H+ (R00214, EC 1.1.1.38). Catalysed by malate dehydrogenase (oxaloacetate-decarboxylating): mez (IWGMT90018_21760), IWGMT90018_48170.
* Acetate => Acetyl-CoA. ATP + Acetate + CoA <=> AMP + Diphosphate + Acetyl-CoA (R00235, EC 6.2.1.1). Catalysed by acetyl-CoA synthetase: acsA (IWGMT90018_58700).
* 10-Formyltetrahydrofolate => 5,10-Methenyltetrahydrofolate. 5,10-Methenyltetrahydrofolate + H2O <=> 10-Formyltetrahydrofolate + H+ (R01655, EC 3.5.4.9). Catalysed by methylenetetrahydrofolate dehydrogenase (NADP+) / methenyltetrahydrofolate cyclohydrolase: folD (IWGMT90018_12030).
* 5,10-Methenyltetrahydrofolate => 5,10-Methylenetetrahydrofolate. 5,10-Methylenetetrahydrofolate + NADP+ <=> 5,10-Methenyltetrahydrofolate + NADPH (R01220, EC 1.5.1.5). Catalysed by methylenetetrahydrofolate dehydrogenase (NADP+) / methenyltetrahydrofolate cyclohydrolase: folD.
* Propanoyl-CoA => Propenoyl-CoA. Electron-transferring flavoprotein + Propanoyl-CoA <=> Reduced electron-transferring flavoprotein + Propenoyl-CoA (R04432, EC 1.3.8.1). Catalysed by butyryl-CoA dehydrogenase: bcd2 (IWGMT90018_45970).
* Propanoyl-CoA => Propenoyl-CoA. Propanoyl-CoA + Oxygen <=> Propenoyl-CoA + Hydrogen peroxide (R12356, EC 1.3.3.6). Catalysed by acyl-CoA oxidase: IWGMT90018_21810.
* 3-Oxopropanoate => Acetyl-CoA. 3-Oxopropanoate + CoA + NAD+ <=> Acetyl-CoA + CO2 + NADH + H+ (R00705, EC 1.2.1.18, 1.2.1.27). Catalysed by malonate-semialdehyde dehydrogenase (acetylating) / methylmalonate-semialdehyde dehydrogenase: mmsA (IWGMT90018_10750).
* 3-Oxopropanoate => Acetyl-CoA. 3-Oxopropanoate + CoA + NADP+ <=> Acetyl-CoA + CO2 + NADPH + H+ (R00706, EC 1.2.1.18). Catalysed by malonate-semialdehyde dehydrogenase (acetylating) / methylmalonate-semialdehyde dehydrogenase: mmsA.
* D-Ribose 5-phosphate <=> 5-Phospho-alpha-D-ribose 1-diphosphate. ATP + D-Ribose 5-phosphate <=> AMP + 5-Phospho-alpha-D-ribose 1-diphosphate (R01049, EC 2.7.6.1). Catalysed by ribose-phosphate pyrophosphokinase: prs (IWGMT90018_51380).
* Butanoyl-CoA => Crotonoyl-CoA. Butanoyl-CoA + FAD <=> FADH2 + Crotonoyl-CoA (R01175, EC 1.3.3.6, 1.3.8.1). Catalysed by acyl-CoA oxidase: IWGMT90018_21810; butyryl-CoA dehydrogenase: bcd2.
* (S)-3-Hydroxybutanoyl-CoA <=> Acetoacetyl-CoA. (S)-3-Hydroxybutanoyl-CoA + NADP+ <=> Acetoacetyl-CoA + NADPH + H+ (R01976, EC 1.1.1.157). Catalysed by 3-hydroxybutyryl-CoA dehydrogenase: fadB2 (IWGMT90018_07970).
* 2-Oxoglutarate => Succinyl-CoA. 2-Oxoglutarate + CoA + NAD+ <=> Succinyl-CoA + CO2 + NADH + H+ (R08549, EC 1.2.1.105). Catalysed by dihydrolipoyl dehydrogenase: lpdC; multifunctional 2-oxoglutarate metabolism enzyme: IWGMT90018_48130.
* alpha-D-Glucose 6-phosphate <=> beta-D-Fructose 6-phosphate (R02740, EC 5.3.1.9). Catalysed by glucose-6-phosphate isomerase: pgi.
* L-Serine => Ammonia + Pyruvate. L-Serine <=> Pyruvate + Ammonia (R00220, EC 4.3.1.19). Catalysed by threonine dehydratase: IWGMT90018_33910.
* Formate => CO2. Formate + NAD+ <=> H+ + CO2 + NADH (R00519, EC 1.17.1.9). Catalysed by formate dehydrogenase: IWGMT90018_05130; formate dehydrogenase major subunit: IWGMT90018_02120, IWGMT90018_02130; formate dehydrogenase iron-sulfur subunit: IWGMT90018_02140.
* D-Gluconic acid => 6-Phospho-D-gluconate. ATP + D-Gluconic acid <=> ADP + 6-Phospho-D-gluconate (R01737, EC 2.7.1.12). Catalysed by gluconokinase: aroK_1 (IWGMT90018_27630).
* Formaldehyde => Formate. Formaldehyde + NAD+ + H2O <=> Formate + NADH + H+ (R00604, EC 1.2.1.46). Catalysed by glutathione-independent formaldehyde dehydrogenase: IWGMT90018_17640.
* Formaldehyde => Formate. S-(Hydroxymethyl)glutathione + NAD+ <=> S-Formylglutathione + NADH + H+ (R06983, EC 1.1.1.284). Catalysed by S-(hydroxymethyl)glutathione dehydrogenase / alcohol dehydrogenase: IWGMT90018_56150.

## Modules complete in this genome
* Serine biosynthesis, glycerate-3P => serine (M00020)
* Cysteine biosynthesis, serine => cysteine (M00021)
* Citrate cycle, first carbon oxidation, oxaloacetate => 2-oxoglutarate (M00010)
* Citrate cycle, second carbon oxidation, 2-oxoglutarate => oxaloacetate (M00011)
* Glyoxylate cycle (M00012)
* Glycolysis, core module involving three-carbon compounds (M00002)
* Pentose phosphate pathway (Pentose phosphate cycle) (M00004)
* PRPP biosynthesis, ribose-5P => PRPP (M00005)
* Pentose phosphate pathway, oxidative phase, glucose-6P => ribulose-5P (M00006)
* Glycolysis (Embden-Meyerhof pathway), glucose => pyruvate (M00001)
* Pentose phosphate pathway, non-oxidative phase, fructose-6P => ribose-5P (M00007)
* Citrate cycle (TCA cycle, Krebs cycle) (M00009)
* Propanoyl-CoA metabolism, propanoyl-CoA => succinyl-CoA (M00741)
* Glycine cleavage system (M00621)
* Phosphate acetyltransferase-acetate kinase pathway, acetyl-CoA => acetate (M00579)
* CAM (Crassulacean acid metabolism), dark (M00168)
* Pyruvate oxidation, pyruvate => acetyl-CoA (M00307)
* Methylcitrate cycle (M00982)
